Path2Models BMID000000140655: Dioxin degradation
Organism: Synechococcus sp. (strain CC9311)
2 reactions and 1 gene.
The model assigns no subsystems; reactions are grouped by the KEGG pathway of their KEGG reaction, so a group may be only a fragment of its pathway. Arrows are two-way because the pipeline did not curate directions.

reaction | equation | compartment | EC | gene rule | PMID
4-Oxalocrotonate carboxy-lyase | H(+) + (3E)-2-oxohex-3-enedioate <-> CO(2) + 2-Hydroxy-2,4-pentadienoate | intracellular | 4.1.1.77 | - | -
acetaldehyde:NAD+ oxidoreductase (CoA-acetylating) | H(+) + NADH(2-) + acetyl-CoA(4-) <-> CoA + acetaldehyde + NAD(+) | intracellular | 1.2.1.10 | MetaCyc_GIVP_2080_MONOMER | -